One subsystem of Path2Models BMID000000140290, a genome-scale metabolic model of Zobellia galactanivorans (strain DSM 12802 / CIP 106680 / NCIMB 13871 / Dsij): 71 reactions and 49 genes.
The model assigns no subsystems; reactions are grouped by the KEGG pathway of their KEGG reaction, so a group may be only a fragment of its pathway. Arrows are two-way because the pipeline did not curate directions.

reaction | equation | compartment | EC | gene rule | PMID
ATP:pyruvate 2-O-phosphotransferase | pyruvate + ATP ⇌ H(+) + ADP + phosphoenolpyruvate | intracellular | 2.7.1.40 | zobellia_1594 or zobellia_3698 or zobellia_3869 | -
GTP:pyruvate 2-O-phosphotransferase | H(+) + pyruvate + GTP ⇌ H(+) + GDP(2-) + phosphoenolpyruvate | intracellular | 2.7.1.40 | zobellia_1594 or zobellia_3698 | -
2'-Deoxyguanosine 5'-diphosphate:oxidized-thioredoxin 2'-oxidoreductase | thioredoxin + GDP(2-) ⇌ thioredoxin disulfide + H2O + dGDP | intracellular | 1.17.4.1 | zobellia_1910 or zobellia_1911 or zobellia_244 or zobellia_245 | -
ATP:dGMP phosphotransferase | dGDP + ADP ⇌ ATP + dGMP(2-) | intracellular | 2.7.4.12, 2.7.4.8 | zobellia_1926 | -
2'-Deoxyguanosine 5'-monophosphate phosphohydrolase | H2O + dGMP(2-) ⇌ 2'-deoxyguanosine + phosphate | intracellular | 3.1.3.2, 3.1.3.31, 3.1.3.5, 3.1.3.6, 3.6.1.11 | zobellia_1184 or zobellia_4772 | -
Deoxyguanosine:orthophosphate ribosyltransferase | guanine + 2-deoxy-alpha-D-ribose 1-phosphate(2-) ⇌ 2'-deoxyguanosine + phosphate | intracellular | 2.4.2.1, 2.4.2.4 | zobellia_1204 | -
dGTP triphosphohydrolase | H2O + dGTP(3-) ⇌ H(+) + triphosphate(4-) + 2'-deoxyguanosine | intracellular | 3.1.5.1 | zobellia_1934 | -
ATP:deoxyguanosine 5'-phosphotransferase | H(+) + dGMP(2-) + ADP ⇌ ATP + 2'-deoxyguanosine | intracellular | 2.7.1.113, 2.7.1.74 | zobellia_1184 or zobellia_4772 | -
2'-Deoxyguanosine 5'-triphosphate diphosphohydrolase | H2O + dGTP(3-) ⇌ H(+) + diphosphate(3-) + dGMP(2-) | intracellular | 3.5.4.25, 3.6.1.-, 3.6.1.19, 3.6.1.23, 3.6.1.55, 3.6.1.56 | zobellia_2922 or zobellia_39 | -
5-phosphoribosylamine:diphosphate phospho-alpha-D-ribosyltransferase (glutamate-amidating) | H2O + L-glutamine zwitterion + 5-phosphoribosyl diphosphate ⇌ diphosphate(3-) + 5-phosphonato-D-ribosylaminium(1-) + L-glutamate | intracellular | 2.4.2.14 | zobellia_1585 | -
Xanthosine-5'-phosphate:L-glutamine amido-ligase (AMP-forming) | H2O + 5'-xanthylate(2-) + ATP + L-glutamine zwitterion ⇌ 2 H(+) + diphosphate(3-) + GMP(3-) + AMP + L-glutamate | intracellular | 6.3.4.1, 6.3.5.2 | zobellia_568 | -
5'-Phosphoribosylformylglycinamide:L-glutamine amido-ligase (ADP-forming) | H2O + ATP + L-glutamine zwitterion + N(2)-formyl-N(1)-(5-phospho-D-ribosyl)glycinamide(2-) ⇌ H(+) + 2-(Formamido)-N1-(5-prime-phosphoribosyl)acetamidine + ADP + L-glutamate + phosphate | intracellular | 6.3.5.3 | zobellia_92 | -
2-(Formamido)-N1-(5-phosphoribosyl)acetamidine cyclo-ligase (ADP-forming) | H(+) + ATP + 2-(Formamido)-N1-(5-prime-phosphoribosyl)acetamidine ⇌ H(+) + 5-amino-1-(5-phosphonato-D-ribosyl)imidazol-3-ium + ADP + phosphate | intracellular | 6.3.3.1 | zobellia_2794 | -
5-amino-1-(5-phospho-D-ribosyl)imidazole:carbon-dioxide ligase (ADP-forming) | 2 H(+) + 5-carboxylatoamino-1-(5-O-phosphonato-D-ribosyl)imidazole(3-) + ADP + phosphate ⇌ ATP + 5-amino-1-(5-phosphonato-D-ribosyl)imidazol-3-ium + bicarbonate | intracellular | 6.3.4.18 | zobellia_2476 | -
Xanthosine-5'-phosphate:ammonia ligase (AMP-forming) | 2 H(+) + diphosphate(3-) + GMP(3-) + AMP ⇌ NH4(+) + 5'-xanthylate(2-) + ATP | intracellular | 6.3.4.1, 6.3.5.2 | zobellia_568 | -
Deoxyadenosine aminohydrolase | H(+) + H2O + 2'-deoxyadenosine ⇌ NH4(+) + 2'-deoxyinosine | intracellular | 3.5.4.17, 3.5.4.4 | zobellia_772 | -
Deoxyinosine:orthophosphate ribosyltransferase | hypoxanthine + 2-deoxy-alpha-D-ribose 1-phosphate(2-) ⇌ phosphate + 2'-deoxyinosine | intracellular | 2.4.2.1, 2.4.2.4 | zobellia_1204 | -
Adenosine aminohydrolase | H(+) + H2O + adenosine ⇌ NH4(+) + inosine | intracellular | 3.5.4.4 | zobellia_772 | -
Inosine 5'-monophosphate phosphohydrolase | inosine + phosphate ⇌ IMP(2-) + H2O | intracellular | 3.1.3.1, 3.1.3.31, 3.1.3.5 | zobellia_1184 or zobellia_4772 | -
IMP:L-aspartate ligase (GDP-forming) | H(+) + IMP(2-) + L-aspartate(1-) + GTP ⇌ 2 H(+) + GDP(2-) + N(6)-(1,2-dicarboxylatoethyl)-AMP(4-) + phosphate | intracellular | 6.3.4.4 | zobellia_3674 | -
N6-(1,2-dicarboxyethyl)AMP AMP-lyase (fumarate-forming) | AMP + fumarate(2-) ⇌ N(6)-(1,2-dicarboxylatoethyl)-AMP(4-) | intracellular | 4.3.2.2 | zobellia_46 | -
ATP:GMP phosphotransferase | H(+) + GMP(3-) + ATP ⇌ GDP(2-) + ADP | intracellular | 2.7.4.8 | zobellia_1926 | -
polyribonucleotide:phosphate guanylyltransferase | A 3'-phosphopolynucleotide + phosphate ⇌ GDP(2-) + A 3'-phosphopolynucleotide | intracellular | 2.7.7.8 | zobellia_768 | -
polyribonucleotide:phosphate adenylyltransferase | A 3'-phosphopolynucleotide + phosphate ⇌ A 3'-phosphopolynucleotide + ADP | intracellular | 2.7.7.8 | zobellia_768 | -
ATP:polynucleotide adenylyltransferase | ATP + A 3'-phosphopolynucleotide ⇌ diphosphate(3-) + A 3'-phosphopolynucleotide | intracellular | 2.7.7.19, 2.7.7.48, 2.7.7.6 | zobellia_2535 or zobellia_643 or zobellia_644 | -
GTP:RNA guanylyltransferase (DNA-directed) | A 3'-phosphopolynucleotide + GTP ⇌ diphosphate(3-) + A 3'-phosphopolynucleotide | intracellular | 2.7.7.48, 2.7.7.6 | zobellia_2535 or zobellia_643 or zobellia_644 | -
Deoxyadenosine 5'-triphosphate:DNA deoxynucleotidyltransferase (DNA-directed) | diphosphate(3-) + DNA ⇌ dATP + DNA | intracellular | 2.7.7.7 | zobellia_1256 or zobellia_1723 or zobellia_2178 or zobellia_2349 or zobellia_2604 or zobellia_3829 or zobellia_3835 or zobellia_4495 or zobellia_4754 or zobellia_489 or zobellia_599 | -
ATP:dADP phosphotransferase | ATP + dADP ⇌ dATP + ADP | intracellular | 2.7.4.6 | zobellia_3698 or zobellia_1594 | -
dATP:pyruvate 2-O-phosphotransferase | pyruvate + dATP ⇌ H(+) + dADP + phosphoenolpyruvate | intracellular | 2.7.1.40 | zobellia_1594 or zobellia_3698 | -
2'-Deoxyadenosine 5'-diphosphate:oxidized-thioredoxin 2'-oxidoreductase | thioredoxin + ADP ⇌ thioredoxin disulfide + H2O + dADP | intracellular | 1.17.4.1 | zobellia_1910 or zobellia_1911 or zobellia_244 or zobellia_245 | -
ATP:dAMP phosphotransferase | dADP + ADP ⇌ ATP + dAMP | intracellular | 2.7.4.11, 2.7.4.3 | zobellia_2477 | -
2'-Deoxyadenosine 5'-monophosphate phosphohydrolase | H2O + dAMP ⇌ 2'-deoxyadenosine + phosphate | intracellular | 3.1.3.5 | zobellia_1184 or zobellia_4772 | -
Deoxyadenosine:orthophosphate ribosyltransferase | adenine + 2-deoxy-alpha-D-ribose 1-phosphate(2-) ⇌ 2'-deoxyadenosine + phosphate | intracellular | 2.4.2.1, 2.4.2.4 | zobellia_1204 | -
ATP:deoxyadenosine 5'-phosphotransferase | H(+) + dAMP + ADP ⇌ ATP + 2'-deoxyadenosine | intracellular | 2.7.1.74, 2.7.1.76 | zobellia_1184 or zobellia_4772 | -
dGTP:pyruvate 2-O-phosphotransferase | pyruvate + dGTP(3-) ⇌ H(+) + dGDP + phosphoenolpyruvate | intracellular | 2.7.1.40 | zobellia_1594 or zobellia_3698 | -
ATP:dGDP phosphotransferase | H(+) + ATP + dGDP ⇌ dGTP(3-) + ADP | intracellular | 2.7.4.6 | zobellia_3698 or zobellia_1594 | -
Deoxyguanosine 5'-triphosphate:DNA deoxynucleotidyltransferase (DNA-directed) | diphosphate(3-) + DNA ⇌ dGTP(3-) + DNA | intracellular | 2.7.7.7 | zobellia_1256 or zobellia_1723 or zobellia_2178 or zobellia_2349 or zobellia_2604 or zobellia_3829 or zobellia_3835 or zobellia_4495 or zobellia_4754 or zobellia_489 or zobellia_599 | -
AMP:diphosphate phospho-D-ribosyltransferase | adenine + 5-phosphoribosyl diphosphate ⇌ diphosphate(3-) + AMP | intracellular | 2.4.2.7, 2.4.2.8 | zobellia_2789 | -
ATP:sulfate adenylyltransferase | H(+) + ATP + sulfate ⇌ diphosphate(3-) + adenosine 5'-phosphosulfate | intracellular | 2.7.7.4 | zobellia_843 | -
Inosine 5'-triphosphate pyrophosphohydrolase | H2O + ITP(3-) ⇌ H(+) + diphosphate(3-) + IMP(2-) | intracellular | 3.6.1.-, 3.6.1.19, 3.6.1.8 | zobellia_2922 or zobellia_39 | -
IMP:NAD+ oxidoreductase | H(+) + NADH(2-) + 5'-xanthylate(2-) ⇌ IMP(2-) + H2O + NAD(+) | intracellular | 1.1.1.205 | zobellia_2861 | -
IMP 1,2-hydrolase (decyclizing) | IMP(2-) + H2O ⇌ 5-formamido-1-(5-phospho-D-ribosyl)imidazole-4-carboxamide(2-) | intracellular | 2.1.2.3, 3.5.4.10 | zobellia_1171 | -
10-Formyltetrahydrofolate:5'-phosphoribosyl-5-amino-4-imidazolecarboxamide formyltransferase | 10-formyltetrahydrofolate(2-) + 5-amino-1-(5-phospho-D-ribosyl)imidazole-4-carboxamide(2-) ⇌ 5-formamido-1-(5-phospho-D-ribosyl)imidazole-4-carboxamide(2-) + (6S)-5,6,7,8-tetrahydrofolate | intracellular | 2.1.2.3 | zobellia_1171 or zobellia_1589 | -
5-formaminoimidazole-4-carboxamide-1-beta-D-ribofuranosyl 5'-monophosphate synthetase | ATP + 5-amino-1-(5-phospho-D-ribosyl)imidazole-4-carboxamide(2-) + formate ⇌ 5-formamido-1-(5-phospho-D-ribosyl)imidazole-4-carboxamide(2-) + ADP + phosphate | intracellular | 6.3.4.- | zobellia_1171 | -
10-Formyltetrahydrofolate:5'-phosphoribosylglycinamide formyltransferase | H(+) + N(2)-formyl-N(1)-(5-phospho-D-ribosyl)glycinamide(2-) + (6S)-5,6,7,8-tetrahydrofolate ⇌ 10-formyltetrahydrofolate(2-) + N(1)-(5-phospho-D-ribosyl)glycinamide(1-) | intracellular | 2.1.2.2 | zobellia_1589 or zobellia_1171 | -
5-Phospho-D-ribosylamine:glycine ligase (ADP-forming) | H(+) + N(1)-(5-phospho-D-ribosyl)glycinamide(1-) + ADP + phosphate ⇌ glycine + ATP + 5-phosphonato-D-ribosylaminium(1-) | intracellular | 6.3.4.13 | zobellia_1752 | -
GTP diphosphohydrolase (diphosphate-forming) | H2O + GTP ⇌ H(+) + diphosphate(3-) + GMP(3-) | intracellular | 3.5.4.25, 3.6.1.19, 3.6.1.55, 3.6.1.8, 3.6.1.9 | zobellia_2922 or zobellia_39 | -
Guanosine 5'-monophosphate phosphohydrolase | guanosine + phosphate ⇌ GMP(3-) + H2O | intracellular | 3.1.3.1, 3.1.3.2, 3.1.3.25, 3.1.3.31, 3.1.3.5, 3.1.3.6, 3.6.1.11 | zobellia_1184 or zobellia_4772 | -
GMP:diphosphate 5-phospho-alpha-D-ribosyltransferase | guanine + 5-phosphoribosyl diphosphate ⇌ diphosphate(3-) + GMP(3-) | intracellular | 2.4.2.22, 2.4.2.7, 2.4.2.8 | zobellia_2789 | -
XTP pyrophosphohydrolase | H(+) + diphosphate(3-) + 5'-xanthylate(2-) ⇌ XTP(3-) + H2O | intracellular | 3.6.1.-, 3.6.1.19 | zobellia_2922 or zobellia_39 | -
2'-Deoxyinosine-5'-triphosphate pyrophosphohydrolase | dITP + H2O ⇌ H(+) + diphosphate(3-) + dIMP | intracellular | 3.6.1.-, 3.6.1.19 | zobellia_2922 or zobellia_39 | -
1-(5'-Phosphoribosyl)-5-amino-4-imidazolecarboxamide:pyrophosphate phosphoribosyltransferase | 5-phosphoribosyl diphosphate + 5-amino-4-imidazolecarboxyamide ⇌ diphosphate(3-) + 5-amino-1-(5-phospho-D-ribosyl)imidazole-4-carboxamide(2-) | intracellular | 2.4.2.7 | zobellia_2789 | -
1-(5'-Phosphoribosyl)-5-amino-4-(N-succinocarboxamide)-imidazole AMP-lyase | (2S)-2-[5-amino-1-(5-O-phosphonato-beta-D-ribosyl)imidazole-4-carboxamido]succinate ⇌ 5-amino-1-(5-phospho-D-ribosyl)imidazole-4-carboxamide(2-) + fumarate(2-) | intracellular | 4.3.2.2 | zobellia_46 | -
ATP:GDP phosphotransferase | H(+) + GTP + ADP ⇌ ATP + GDP(2-) | intracellular | 2.7.4.6, 2.7.4.8 | zobellia_3698 or zobellia_1594 | -
inosine:phosphate alpha-D-ribosyltransferase | hypoxanthine + alpha-D-ribose 1-phosphate(2-) ⇌ inosine + phosphate | intracellular | 2.4.2.1, 2.4.2.15, 2.4.2.44 | zobellia_1204 | -
Xanthosine 5'-phosphate phosphohydrolase | H2O + 5'-xanthylate(2-) ⇌ xanthosine + phosphate | intracellular | 3.1.3.5 | zobellia_1184 or zobellia_4772 | -
Xanthosine:orthophosphate ribosyltransferase | 9H-xanthine + alpha-D-ribose 1-phosphate(2-) ⇌ xanthosine + phosphate | intracellular | 2.4.2.-, 2.4.2.1 | zobellia_1204 | -
ATP:D-ribose-5-phosphate diphosphotransferase | H(+) + AMP + 5-phosphoribosyl diphosphate ⇌ ATP + D-ribose 5-phosphate | intracellular | 2.7.6.1 | zobellia_2141 | -
1-(5-Phosphoribosyl)-5-amino-4-carboxyimidazole:L-aspartate ligase (ADP-forming) | H(+) + (2S)-2-[5-amino-1-(5-O-phosphonato-beta-D-ribosyl)imidazole-4-carboxamido]succinate + ADP + phosphate ⇌ ATP + L-aspartate(1-) + 5-amino-1-(5-phosphonato-D-ribosyl)imidazole-4-carboxylate | intracellular | 6.3.2.6 | zobellia_3834 | -
5-carboxyamino-1-(5-phospho-D-ribosyl)imidazole carboxymutase | 5-amino-1-(5-phosphonato-D-ribosyl)imidazole-4-carboxylate ⇌ 5-carboxylatoamino-1-(5-O-phosphonato-D-ribosyl)imidazole(3-) | intracellular | 5.4.99.18 | zobellia_2475 | -
ATP:ADP phosphatransferase | ATP + ADP ⇌ ATP + ADP | intracellular | 2.4.2.12, 2.7.4.6, 3.6.4.10 | zobellia_3698 or zobellia_1594 | -
ATP:AMP phosphotransferase | AMP + ATP ⇌ 2 ADP | intracellular | 2.7.4.3 | zobellia_2477 | -
ATP:IDP phosphotransferase | H(+) + ATP + IDP ⇌ ITP(3-) + ADP | intracellular | 2.7.4.6 | zobellia_3698 | -
guanosine 3'-diphosphate 5'-triphosphate 5'-phosphohydrolase | 2 H(+) + guanosine 3',5'-bis(diphosphate) + phosphate ⇌ H(+) + guanosine 3'-diphosphate 5'-triphosphate + H2O | intracellular | 3.6.1.11, 3.6.1.40 | zobellia_274 | -
ATP:GTP 3'-diphosphotransferase | H(+) + AMP + guanosine 3'-diphosphate 5'-triphosphate ⇌ ATP + GTP | intracellular | 2.7.6.5 | zobellia_3676 | -
ATP:dIDP phosphotransferase | dIDP + ATP ⇌ dITP + ADP | intracellular | 2.7.4.6 | zobellia_3698 | -
ATP:adenosine 5'-phosphotransferase | H(+) + AMP + ADP ⇌ adenosine + ATP | intracellular | 2.7.1.20, 2.7.1.74 | zobellia_1184 or zobellia_4772 | -
Adenosine 5'-monophosphate phosphohydrolase | adenosine + phosphate ⇌ AMP + H2O | intracellular | 3.1.3.1, 3.1.3.2, 3.1.3.31, 3.1.3.5, 3.1.3.6, 3.6.1.11, 3.6.1.5, 3.6.1.9 | zobellia_1184 or zobellia_4772 | -
Adenosine:phosphate alpha-D-ribosyltransferase | adenosine + phosphate ⇌ adenine + alpha-D-ribose 1-phosphate(2-) | intracellular | 2.4.2.1, 2.4.2.28 | zobellia_1204 | -
Adenosine ribohydrolase | H2O + adenosine ⇌ adenine + beta-D-ribose | intracellular | 3.2.2.1, 3.2.2.7, 3.2.2.8 | zobellia_1204 | -
guanosine:phosphate alpha-D-ribosyltransferase | guanine + alpha-D-ribose 1-phosphate(2-) ⇌ guanosine + phosphate | intracellular | 2.4.2.1, 2.4.2.15 | zobellia_1204 | -

Subsystem: Purine metabolism